The Consensus Genome-Scale Metabolic Model of Yeast (hongzhonglu/digital_cell_course): Oxidative phosphorylation
Organism: Saccharomyces cerevisiae S288C
10 reactions and 52 genes.

1. ATP synthase, EC 3.6.3.14
   ADP [mitochondrion] + 3 H+ [cytoplasm] + phosphate [mitochondrion] => ATP [mitochondrion] + 2 H+ [mitochondrion] + H2O [mitochondrion]
   Genes: ATP8 [Q0080] and ATP6 [Q0085] and OLI1 [Q0130] and ATP1 [YBL099W] and ATP3 [YBR039W] and ATP16 [YDL004W] and ATP5 [YDR298C] and ATP17 [YDR377W] and ATP2 [YJR121W] and ATP7 [YKL016C] and ATP14 [YLR295C] and ATP18 [YML081C-A] and ATP4 [YPL078C] and ATP15 [YPL271W] and TIM11 [YDR322C-A] and ATP20 [YPR020W] and ATP19 [YOL077W-A]
   Evidence: PMID 6223276, 10576729

2. inorganic diphosphatase, EC 3.6.1.1
   diphosphate + H2O => H+ + 2 phosphate  (cytoplasm)
   Genes: IPP1 [YBR011C]
   Evidence: PMID 8224193

3. inorganic diphosphatase, EC 3.6.1.1
   diphosphate + H2O => H+ + 2 phosphate  (mitochondrion)
   Genes: PPA2 [YMR267W]
   Evidence: PMID 1648084

4. polyphosphate phosphohydrolase, v, EC 3.6.1.10, 3.6.1.11
   H2O + polyphosphate <=> H+ + 2 phosphate  (vacuole)
   Genes: PPX1 [YHR201C] or PPN1 [YDR452W]
   Note: Volatile esters and polyphosphate curation (PR #337)

5. polyphosphate phosphohydrolase, m, EC 3.6.1.10, 3.6.1.11
   H2O + polyphosphate <=> H+ + 2 phosphate  (mitochondrion)
   Genes: PPX1 [YHR201C] or PPN1 [YDR452W]
   Note: Volatile esters and polyphosphate curation (PR #337)

6. polyphosphate phosphohydrolase, n, EC 3.6.1.10, 3.6.1.11
   H2O + polyphosphate <=> H+ + 2 phosphate  (nucleus)
   Genes: PPX1 [YHR201C] or PPN1 [YDR452W]
   Note: Volatile esters and polyphosphate curation (PR #337)

7. ferrocytochrome-c:hydrogen-peroxide oxidoreductase, EC 1.11.1.5
   2 ferrocytochrome c + hydrogen peroxide => 2 ferricytochrome c + 2 H2O  (mitochondrion)
   Genes: (CYC7 [YEL039C] and CCP1 [YKR066C]) or (CYC1 [YJR048W] and CCP1 [YKR066C])
   Note: MetaNetX ID curated (PR #220)

8. ubiquinol:ferricytochrome c reductase, EC 1.10.2.2
   2 ferricytochrome c [mitochondrion] + 1.266 H+ [mitochondrion] + ubiquinol-6 [mitochondrion] => 2 ferrocytochrome c [mitochondrion] + 2.532 H+ [cytoplasm] + ubiquinone-6 [mitochondrion]
   Genes: (COB [Q0105] and COR1 [YBL045C] and QCR7 [YDR529C] and RIP1 [YEL024W] and CYC7 [YEL039C] and QCR6 [YFR033C] and QCR9 [YGR183C] and QCR10 [YHR001W-A] and QCR8 [YJL166W] and CYT1 [YOR065W] and QCR2 [YPR191W]) or (COB [Q0105] and COR1 [YBL045C] and QCR7 [YDR529C] and RIP1 [YEL024W] and QCR6 [YFR033C] and QCR9 [YGR183C] and QCR10 [YHR001W-A] and QCR8 [YJL166W] and CYC1 [YJR048W] and CYT1 [YOR065W] and QCR2 [YPR191W])

9. ferrocytochrome-c:oxygen oxidoreductase, EC 1.9.3.1
   ferrocytochrome c [mitochondrion] + 1.266 H+ [mitochondrion] + 0.25 oxygen [mitochondrion] => ferricytochrome c [mitochondrion] + 0.633 H+ [cytoplasm] + 0.5 H2O [mitochondrion]
   Genes: (COX1 [Q0045] and COX2 [Q0250] and COX3 [Q0275] and COX9 [YDL067C] and CYC7 [YEL039C] and COX4 [YGL187C] and COX13 [YGL191W] and COX6 [YHR051W] and COX5B [YIL111W] and COX12 [YLR038C] and COX8 [YLR395C] and COX7 [YMR256C]) or (COX1 [Q0045] and COX2 [Q0250] and COX3 [Q0275] and COX9 [YDL067C] and CYC7 [YEL039C] and COX4 [YGL187C] and COX13 [YGL191W] and COX6 [YHR051W] and COX12 [YLR038C] and COX8 [YLR395C] and COX7 [YMR256C] and COX5A [YNL052W]) or (COX1 [Q0045] and COX2 [Q0250] and COX3 [Q0275] and COX9 [YDL067C] and COX4 [YGL187C] and COX13 [YGL191W] and COX6 [YHR051W] and COX5B [YIL111W] and CYC1 [YJR048W] and COX12 [YLR038C] and COX8 [YLR395C] and COX7 [YMR256C]) or (COX1 [Q0045] and COX2 [Q0250] and COX3 [Q0275] and COX9 [YDL067C] and COX4 [YGL187C] and COX13 [YGL191W] and COX6 [YHR051W] and CYC1 [YJR048W] and COX12 [YLR038C] and COX8 [YLR395C] and COX7 [YMR256C] and COX5A [YNL052W]) or (COX1 [Q0045] and COX2 [Q0250] and COX3 [Q0275] and COX9 [YDL067C] and COX23 [YHR116W] and COX20 [YDR231C] and COX18 [YGR062C] and COX16 [YJL003W] and COX11 [YPL132W] and COX19 [YLL018C-A])
   Evidence: PMID 21964735
   Note: MetaNetX ID curated (PR #220)

10. thiosulfate:ferricytochrome-c oxidoreductase, EC 1.8.2.2
   2 ferricytochrome c [mitochondrion] + 2 thiosulfate [cytoplasm] <=> 2 ferrocytochrome c [mitochondrion] + tetrathionate [cytoplasm]
   Note: added after the Biolog update (PR #149); R00029;tetrathionate_S Source | MetaNetX ID curated (PR #220) | KEGG ID curated (PR #220) | model.S(2597,3743) curated (PR #222) | model.S(2598,3743) curated (PR #222)

Genes: ATP8, ATP6, OLI1, ATP1, ATP3, ATP16, ATP5, ATP17, ATP2, ATP7, ATP14, ATP18, ATP4, ATP15, TIM11, ATP20, ATP19, CYC7, CCP1, CYC1, COX1, COX2, COX3, COX9, COX4, COX13, COX6, COX5B, COX12, COX8, COX7, COX5A, COX23, COX20, COX18, COX16, COX11, COX19, COB, COR1, QCR7, RIP1, QCR6, QCR9, QCR10, QCR8, CYT1, QCR2, IPP1, PPA2, PPX1, PPN1